Metabolic pathways - Afipia carboxidovorans OM4 (part 1 of 7)
KEGG pathway oco01100
Organism: Afipia carboxidovorans OM4 (Prokaryotes > Bacteria > Alphaproteobacteria > Afipia)
Genes are placed on KEGG's reference pathway by orthology. The organism may not use every step.
Class: Pathway map

Fatty acid biosynthesis, elongation (module M00083, complete in this genome):
1. Acetyl-[acyl-carrier protein] + Malonyl-[acyl-carrier protein] <=> Acetoacetyl-[acp]. Acetyl-[acyl-carrier protein] + Malonyl-[acyl-carrier protein] <=> Acetoacetyl-[acp] + CO2 + Acyl-carrier protein (R04355, EC 2.3.1.179, 2.3.1.41). Catalysed by 3-oxoacyl-[acyl-carrier-protein] synthase I: fabB (OCA4_c00360); 3-oxoacyl-[acyl-carrier-protein] synthase II: fabF1 (OCA4_c15560), OCA4_c15570, fabF2 (OCA4_c15700), fabF3 (OCA4_c16770).
2. Acetoacetyl-[acp] <=> (3R)-3-Hydroxybutanoyl-[acyl-carrier protein]. (3R)-3-Hydroxybutanoyl-[acyl-carrier protein] + NADP+ <=> Acetoacetyl-[acp] + NADPH + H+ (R04533, EC 1.1.1.100). Catalysed by 3-oxoacyl-[acyl-carrier protein] reductase: OCA4_c10020, fabG (OCA4_c16750).
3. (3R)-3-Hydroxybutanoyl-[acyl-carrier protein] <=> But-2-enoyl-[acyl-carrier protein]. (3R)-3-Hydroxybutanoyl-[acyl-carrier protein] <=> But-2-enoyl-[acyl-carrier protein] + H2O (R04428, EC 4.2.1.59). Catalysed by 3-hydroxyacyl-[acyl-carrier protein] dehydratase / trans-2-decenoyl-[acyl-carrier protein] isomerase: fabA (OCA4_c00370); 3-hydroxyacyl-[acyl-carrier-protein] dehydratase: fabA_fabZ (OCA4_c15580), fabZ (OCA4_c20570).
4. But-2-enoyl-[acyl-carrier protein] <=> Butyryl-[acp]. Butyryl-[acp] + NAD+ <=> But-2-enoyl-[acyl-carrier protein] + NADH + H+ (R04429, EC 1.3.1.9). Catalysed by enoyl-[acyl-carrier protein] reductase I: fabI1 (OCA4_c00350), fabI2 (OCA4_c11800), fabI3 (OCA4_c30320). Alternatively: Butyryl-[acp] + NADP+ <=> But-2-enoyl-[acyl-carrier protein] + NADPH + H+ (R04430, EC 1.3.1.10). Catalysed by enoyl-[acyl-carrier protein] reductase I: fabI1, fabI2, fabI3.
5. Butyryl-[acp] + Malonyl-[acyl-carrier protein] <=> 3-Oxohexanoyl-[acp]. Butyryl-[acp] + Malonyl-[acyl-carrier protein] <=> 3-Oxohexanoyl-[acp] + CO2 + Acyl-carrier protein (R04952, EC 2.3.1.179, 2.3.1.41). Catalysed by 3-oxoacyl-[acyl-carrier-protein] synthase I: fabB; 3-oxoacyl-[acyl-carrier-protein] synthase II: fabF1, OCA4_c15570, fabF2, fabF3.
6. 3-Oxohexanoyl-[acp] <=> (3R)-3-Hydroxyhexanoyl-[acyl-carrier protein]. (3R)-3-Hydroxyhexanoyl-[acyl-carrier protein] + NADP+ <=> 3-Oxohexanoyl-[acp] + NADPH + H+ (R04953, EC 1.1.1.100). Catalysed by 3-oxoacyl-[acyl-carrier protein] reductase: OCA4_c10020, fabG.
7. (3R)-3-Hydroxyhexanoyl-[acyl-carrier protein] <=> trans-Hex-2-enoyl-[acp]. (3R)-3-Hydroxyhexanoyl-[acyl-carrier protein] <=> trans-Hex-2-enoyl-[acp] + H2O (R04954, EC 4.2.1.59). Catalysed by 3-hydroxyacyl-[acyl-carrier protein] dehydratase / trans-2-decenoyl-[acyl-carrier protein] isomerase: fabA; 3-hydroxyacyl-[acyl-carrier-protein] dehydratase: fabA_fabZ, fabZ.
8. trans-Hex-2-enoyl-[acp] <=> Hexanoyl-[acp]. Hexanoyl-[acp] + NAD+ <=> trans-Hex-2-enoyl-[acp] + NADH + H+ (R04955, EC 1.3.1.9). Catalysed by enoyl-[acyl-carrier protein] reductase I: fabI1, fabI2, fabI3. Alternatively: Hexanoyl-[acp] + NADP+ <=> trans-Hex-2-enoyl-[acp] + NADPH + H+ (R04956, EC 1.3.1.10). Catalysed by enoyl-[acyl-carrier protein] reductase I: fabI1, fabI2, fabI3.
9. Hexanoyl-[acp] + Malonyl-[acyl-carrier protein] <=> 3-Oxooctanoyl-[acp]. Hexanoyl-[acp] + Malonyl-[acyl-carrier protein] <=> 3-Oxooctanoyl-[acp] + CO2 + Acyl-carrier protein (R04957, EC 2.3.1.179, 2.3.1.41). Catalysed by 3-oxoacyl-[acyl-carrier-protein] synthase I: fabB; 3-oxoacyl-[acyl-carrier-protein] synthase II: fabF1, OCA4_c15570, fabF2, fabF3.
10. 3-Oxooctanoyl-[acp] <=> (3R)-3-Hydroxyoctanoyl-[acyl-carrier protein]. (3R)-3-Hydroxyoctanoyl-[acyl-carrier protein] + NADP+ <=> 3-Oxooctanoyl-[acp] + NADPH + H+ (R04536, EC 1.1.1.100). Catalysed by 3-oxoacyl-[acyl-carrier protein] reductase: OCA4_c10020, fabG.
11. (3R)-3-Hydroxyoctanoyl-[acyl-carrier protein] <=> trans-Oct-2-enoyl-[acp]. (3R)-3-Hydroxyoctanoyl-[acyl-carrier protein] <=> trans-Oct-2-enoyl-[acp] + H2O (R04537, EC 4.2.1.59). Catalysed by 3-hydroxyacyl-[acyl-carrier protein] dehydratase / trans-2-decenoyl-[acyl-carrier protein] isomerase: fabA; 3-hydroxyacyl-[acyl-carrier-protein] dehydratase: fabA_fabZ, fabZ.
12. trans-Oct-2-enoyl-[acp] <=> Octanoyl-[acp]. Octanoyl-[acp] + NAD+ <=> trans-Oct-2-enoyl-[acp] + NADH + H+ (R04958, EC 1.3.1.9). Catalysed by enoyl-[acyl-carrier protein] reductase I: fabI1, fabI2, fabI3. Alternatively: Octanoyl-[acp] + NADP+ <=> trans-Oct-2-enoyl-[acp] + NADPH + H+ (R04959, EC 1.3.1.10). Catalysed by enoyl-[acyl-carrier protein] reductase I: fabI1, fabI2, fabI3.
13. Octanoyl-[acp] + Malonyl-[acyl-carrier protein] <=> 3-Oxodecanoyl-[acp]. Octanoyl-[acp] + Malonyl-[acyl-carrier protein] <=> 3-Oxodecanoyl-[acp] + CO2 + Acyl-carrier protein (R04960, EC 2.3.1.179, 2.3.1.41). Catalysed by 3-oxoacyl-[acyl-carrier-protein] synthase I: fabB; 3-oxoacyl-[acyl-carrier-protein] synthase II: fabF1, OCA4_c15570, fabF2, fabF3.
14. 3-Oxodecanoyl-[acp] <=> (3R)-3-Hydroxydecanoyl-[acyl-carrier protein]. (3R)-3-Hydroxydecanoyl-[acyl-carrier protein] + NADP+ <=> 3-Oxodecanoyl-[acp] + NADPH (R04534, EC 1.1.1.100). Catalysed by 3-oxoacyl-[acyl-carrier protein] reductase: OCA4_c10020, fabG.
15. (3R)-3-Hydroxydecanoyl-[acyl-carrier protein] <=> trans-Dec-2-enoyl-[acp]. (3R)-3-Hydroxydecanoyl-[acyl-carrier protein] <=> trans-Dec-2-enoyl-[acp] + H2O (R04535, EC 4.2.1.59). Catalysed by 3-hydroxyacyl-[acyl-carrier protein] dehydratase / trans-2-decenoyl-[acyl-carrier protein] isomerase: fabA; 3-hydroxyacyl-[acyl-carrier-protein] dehydratase: fabA_fabZ, fabZ.
16. trans-Dec-2-enoyl-[acp] <=> Decanoyl-[acp]. Decanoyl-[acp] + NAD+ <=> trans-Dec-2-enoyl-[acp] + NADH + H+ (R04961, EC 1.3.1.9). Catalysed by enoyl-[acyl-carrier protein] reductase I: fabI1, fabI2, fabI3. Alternatively: Decanoyl-[acp] + NADP+ <=> trans-Dec-2-enoyl-[acp] + NADPH + H+ (R04962, EC 1.3.1.10). Catalysed by enoyl-[acyl-carrier protein] reductase I: fabI1, fabI2, fabI3.
17. Decanoyl-[acp] + Malonyl-[acyl-carrier protein] <=> 3-Oxododecanoyl-[acp]. Decanoyl-[acp] + Malonyl-[acyl-carrier protein] <=> 3-Oxododecanoyl-[acp] + CO2 + Acyl-carrier protein (R04963, EC 2.3.1.179, 2.3.1.41). Catalysed by 3-oxoacyl-[acyl-carrier-protein] synthase I: fabB; 3-oxoacyl-[acyl-carrier-protein] synthase II: fabF1, OCA4_c15570, fabF2, fabF3.
18. 3-Oxododecanoyl-[acp] <=> (3R)-3-Hydroxydodecanoyl-[acyl-carrier protein]. (3R)-3-Hydroxydodecanoyl-[acyl-carrier protein] + NADP+ <=> 3-Oxododecanoyl-[acp] + NADPH + H+ (R04964, EC 1.1.1.100). Catalysed by 3-oxoacyl-[acyl-carrier protein] reductase: OCA4_c10020, fabG.
19. (3R)-3-Hydroxydodecanoyl-[acyl-carrier protein] <=> trans-Dodec-2-enoyl-[acp]. (3R)-3-Hydroxydodecanoyl-[acyl-carrier protein] <=> trans-Dodec-2-enoyl-[acp] + H2O (R04965, EC 4.2.1.59). Catalysed by 3-hydroxyacyl-[acyl-carrier protein] dehydratase / trans-2-decenoyl-[acyl-carrier protein] isomerase: fabA; 3-hydroxyacyl-[acyl-carrier-protein] dehydratase: fabA_fabZ, fabZ.
20. trans-Dodec-2-enoyl-[acp] <=> Dodecanoyl-[acyl-carrier protein]. Dodecanoyl-[acyl-carrier protein] + NAD+ <=> trans-Dodec-2-enoyl-[acp] + NADH + H+ (R04724, EC 1.3.1.9). Catalysed by enoyl-[acyl-carrier protein] reductase I: fabI1, fabI2, fabI3. Alternatively: Dodecanoyl-[acyl-carrier protein] + NADP+ <=> trans-Dodec-2-enoyl-[acp] + NADPH + H+ (R04725, EC 1.3.1.10). Catalysed by enoyl-[acyl-carrier protein] reductase I: fabI1, fabI2, fabI3.
21. Dodecanoyl-[acyl-carrier protein] + Malonyl-[acyl-carrier protein] <=> 3-Oxotetradecanoyl-[acp]. Dodecanoyl-[acyl-carrier protein] + Malonyl-[acyl-carrier protein] <=> 3-Oxotetradecanoyl-[acp] + CO2 + Acyl-carrier protein (R04726, EC 2.3.1.179, 2.3.1.41). Catalysed by 3-oxoacyl-[acyl-carrier-protein] synthase I: fabB; 3-oxoacyl-[acyl-carrier-protein] synthase II: fabF1, OCA4_c15570, fabF2, fabF3.
22. 3-Oxotetradecanoyl-[acp] <=> (3R)-3-Hydroxytetradecanoyl-[acyl-carrier protein]. (3R)-3-Hydroxytetradecanoyl-[acyl-carrier protein] + NADP+ <=> 3-Oxotetradecanoyl-[acp] + NADPH + H+ (R04566, EC 1.1.1.100). Catalysed by 3-oxoacyl-[acyl-carrier protein] reductase: OCA4_c10020, fabG.
23. (3R)-3-Hydroxytetradecanoyl-[acyl-carrier protein] <=> trans-Tetradec-2-enoyl-[acp]. (3R)-3-Hydroxytetradecanoyl-[acyl-carrier protein] <=> trans-Tetradec-2-enoyl-[acp] + H2O (R04568, EC 4.2.1.59). Catalysed by 3-hydroxyacyl-[acyl-carrier protein] dehydratase / trans-2-decenoyl-[acyl-carrier protein] isomerase: fabA; 3-hydroxyacyl-[acyl-carrier-protein] dehydratase: fabA_fabZ, fabZ.
24. trans-Tetradec-2-enoyl-[acp] <=> Tetradecanoyl-[acp]. Tetradecanoyl-[acp] + NAD+ <=> trans-Tetradec-2-enoyl-[acp] + NADH + H+ (R04966, EC 1.3.1.9). Catalysed by enoyl-[acyl-carrier protein] reductase I: fabI1, fabI2, fabI3. Alternatively: Tetradecanoyl-[acp] + NADP+ <=> trans-Tetradec-2-enoyl-[acp] + NADPH + H+ (R04967, EC 1.3.1.10). Catalysed by enoyl-[acyl-carrier protein] reductase I: fabI1, fabI2, fabI3.
25. Tetradecanoyl-[acp] + Malonyl-[acyl-carrier protein] <=> 3-Oxohexadecanoyl-[acp]. Tetradecanoyl-[acp] + Malonyl-[acyl-carrier protein] <=> 3-Oxohexadecanoyl-[acp] + CO2 + Acyl-carrier protein (R04968, EC 2.3.1.179, 2.3.1.41). Catalysed by 3-oxoacyl-[acyl-carrier-protein] synthase I: fabB; 3-oxoacyl-[acyl-carrier-protein] synthase II: fabF1, OCA4_c15570, fabF2, fabF3.
26. 3-Oxohexadecanoyl-[acp] <=> (3R)-3-Hydroxypalmitoyl-[acyl-carrier protein]. (3R)-3-Hydroxypalmitoyl-[acyl-carrier protein] + NADP+ <=> 3-Oxohexadecanoyl-[acp] + NADPH + H+ (R04543, EC 1.1.1.100). Catalysed by 3-oxoacyl-[acyl-carrier protein] reductase: OCA4_c10020, fabG.
27. (3R)-3-Hydroxypalmitoyl-[acyl-carrier protein] <=> trans-Hexadec-2-enoyl-[acp]. (3R)-3-Hydroxypalmitoyl-[acyl-carrier protein] <=> trans-Hexadec-2-enoyl-[acp] + H2O (R04544, EC 4.2.1.59). Catalysed by 3-hydroxyacyl-[acyl-carrier protein] dehydratase / trans-2-decenoyl-[acyl-carrier protein] isomerase: fabA; 3-hydroxyacyl-[acyl-carrier-protein] dehydratase: fabA_fabZ, fabZ.
28. trans-Hexadec-2-enoyl-[acp] <=> Hexadecanoyl-[acp]. Hexadecanoyl-[acp] + NAD+ <=> trans-Hexadec-2-enoyl-[acp] + NADH + H+ (R04969, EC 1.3.1.9). Catalysed by enoyl-[acyl-carrier protein] reductase I: fabI1, fabI2, fabI3. Alternatively: Hexadecanoyl-[acp] + NADP+ <=> trans-Hexadec-2-enoyl-[acp] + NADPH + H+ (R04970, EC 1.3.1.10). Catalysed by enoyl-[acyl-carrier protein] reductase I: fabI1, fabI2, fabI3.

beta-Oxidation (module M00087, complete in this genome):
1. Palmitoyl-CoA <=> trans-Hexadec-2-enoyl-CoA. Palmitoyl-CoA + FAD <=> trans-Hexadec-2-enoyl-CoA + FADH2 (R01279, EC 1.3.99.-). Catalysed by acyl-CoA dehydrogenase: fadE (OCA4_c27460).
2. trans-Hexadec-2-enoyl-CoA <=> (S)-3-Hydroxyhexadecanoyl-CoA. (S)-3-Hydroxyhexadecanoyl-CoA <=> trans-Hexadec-2-enoyl-CoA + H2O (R04738, EC 4.2.1.17). Catalysed by 3-hydroxyacyl-CoA dehydrogenase / enoyl-CoA hydratase / 3-hydroxybutyryl-CoA epimerase: fadJ (OCA4_c27440).
3. (S)-3-Hydroxyhexadecanoyl-CoA <=> 3-Oxopalmitoyl-CoA. (S)-3-Hydroxyhexadecanoyl-CoA + NAD+ <=> 3-Oxopalmitoyl-CoA + NADH + H+ (R04737, EC 1.1.1.35). Catalysed by 3-hydroxyacyl-CoA dehydrogenase / enoyl-CoA hydratase / 3-hydroxybutyryl-CoA epimerase: fadJ.
4. 3-Oxopalmitoyl-CoA <=> Tetradecanoyl-CoA + Acetyl-CoA. Tetradecanoyl-CoA + Acetyl-CoA <=> CoA + 3-Oxopalmitoyl-CoA (R03991, EC 2.3.1.16). Catalysed by acetyl-CoA acyltransferase: fadA1 (OCA4_c06890).
5. Tetradecanoyl-CoA <=> trans-Tetradec-2-enoyl-CoA. Tetradecanoyl-CoA + FAD <=> trans-Tetradec-2-enoyl-CoA + FADH2 (R03990, EC 1.3.99.-). Catalysed by acyl-CoA dehydrogenase: fadE.
6. trans-Tetradec-2-enoyl-CoA <=> (S)-3-Hydroxytetradecanoyl-CoA. (S)-3-Hydroxytetradecanoyl-CoA <=> trans-Tetradec-2-enoyl-CoA + H2O (R04740, EC 4.2.1.17). Catalysed by 3-hydroxyacyl-CoA dehydrogenase / enoyl-CoA hydratase / 3-hydroxybutyryl-CoA epimerase: fadJ.
7. (S)-3-Hydroxytetradecanoyl-CoA <=> 3-Oxotetradecanoyl-CoA. (S)-3-Hydroxytetradecanoyl-CoA + NAD+ <=> 3-Oxotetradecanoyl-CoA + NADH (R04739, EC 1.1.1.35). Catalysed by 3-hydroxyacyl-CoA dehydrogenase / enoyl-CoA hydratase / 3-hydroxybutyryl-CoA epimerase: fadJ.
8. 3-Oxotetradecanoyl-CoA <=> Lauroyl-CoA + Acetyl-CoA. Lauroyl-CoA + Acetyl-CoA <=> CoA + 3-Oxotetradecanoyl-CoA (R03858, EC 2.3.1.16). Catalysed by acetyl-CoA acyltransferase: fadA1.
9. Lauroyl-CoA <=> 2-trans-Dodecenoyl-CoA. Lauroyl-CoA + FAD <=> 2-trans-Dodecenoyl-CoA + FADH2 (R03857, EC 1.3.99.-). Catalysed by acyl-CoA dehydrogenase: fadE.
10. 2-trans-Dodecenoyl-CoA <=> (S)-3-Hydroxydodecanoyl-CoA. (S)-3-Hydroxydodecanoyl-CoA <=> 2-trans-Dodecenoyl-CoA + H2O (R04170, EC 4.2.1.17). Catalysed by 3-hydroxyacyl-CoA dehydrogenase / enoyl-CoA hydratase / 3-hydroxybutyryl-CoA epimerase: fadJ.
11. (S)-3-Hydroxydodecanoyl-CoA <=> 3-Oxododecanoyl-CoA. (S)-3-Hydroxydodecanoyl-CoA + NAD+ <=> 3-Oxododecanoyl-CoA + NADH + H+ (R04741, EC 1.1.1.35). Catalysed by 3-hydroxyacyl-CoA dehydrogenase / enoyl-CoA hydratase / 3-hydroxybutyryl-CoA epimerase: fadJ.
12. 3-Oxododecanoyl-CoA <=> Decanoyl-CoA + Acetyl-CoA. Decanoyl-CoA + Acetyl-CoA <=> CoA + 3-Oxododecanoyl-CoA (R04742, EC 2.3.1.16). Catalysed by acetyl-CoA acyltransferase: fadA1.
13. Decanoyl-CoA <=> trans-Dec-2-enoyl-CoA. Decanoyl-CoA + FAD <=> trans-Dec-2-enoyl-CoA + FADH2 (R04754, EC 1.3.99.-). Catalysed by acyl-CoA dehydrogenase: fadE.
14. trans-Dec-2-enoyl-CoA <=> (S)-Hydroxydecanoyl-CoA. (S)-Hydroxydecanoyl-CoA <=> trans-Dec-2-enoyl-CoA + H2O (R04744, EC 4.2.1.17). Catalysed by 3-hydroxyacyl-CoA dehydrogenase / enoyl-CoA hydratase / 3-hydroxybutyryl-CoA epimerase: fadJ.
15. (S)-Hydroxydecanoyl-CoA <=> 3-Oxodecanoyl-CoA. Reaction R04743. No gene is listed for this step.
16. 3-Oxodecanoyl-CoA <=> Octanoyl-CoA + Acetyl-CoA. Octanoyl-CoA + Acetyl-CoA <=> CoA + 3-Oxodecanoyl-CoA (R03778, EC 2.3.1.16). Catalysed by acetyl-CoA acyltransferase: fadA1.
17. Octanoyl-CoA <=> trans-Oct-2-enoyl-CoA. Octanoyl-CoA + FAD <=> trans-Oct-2-enoyl-CoA + FADH2 (R03777, EC 1.3.99.-). Catalysed by acyl-CoA dehydrogenase: fadE.
18. trans-Oct-2-enoyl-CoA <=> (S)-3-Hydroxyoctanoyl-CoA. (S)-3-Hydroxyoctanoyl-CoA <=> trans-Oct-2-enoyl-CoA + H2O (R04746, EC 4.2.1.17). Catalysed by 3-hydroxyacyl-CoA dehydrogenase / enoyl-CoA hydratase / 3-hydroxybutyryl-CoA epimerase: fadJ.
19. (S)-3-Hydroxyoctanoyl-CoA <=> 3-Oxooctanoyl-CoA. (S)-3-Hydroxyoctanoyl-CoA + NAD+ <=> 3-Oxooctanoyl-CoA + NADH + H+ (R04745, EC 1.1.1.35). Catalysed by 3-hydroxyacyl-CoA dehydrogenase / enoyl-CoA hydratase / 3-hydroxybutyryl-CoA epimerase: fadJ.
20. 3-Oxooctanoyl-CoA <=> Hexanoyl-CoA + Acetyl-CoA. Hexanoyl-CoA + Acetyl-CoA <=> CoA + 3-Oxooctanoyl-CoA (R04747, EC 2.3.1.16). Catalysed by acetyl-CoA acyltransferase: fadA1.
21. Hexanoyl-CoA <=> trans-Hex-2-enoyl-CoA. Hexanoyl-CoA + FAD <=> trans-Hex-2-enoyl-CoA + FADH2 (R04751, EC 1.3.99.-). Catalysed by acyl-CoA dehydrogenase: fadE.
22. trans-Hex-2-enoyl-CoA <=> (S)-Hydroxyhexanoyl-CoA. (S)-Hydroxyhexanoyl-CoA <=> trans-Hex-2-enoyl-CoA + H2O (R04749, EC 4.2.1.17). Catalysed by 3-hydroxyacyl-CoA dehydrogenase / enoyl-CoA hydratase / 3-hydroxybutyryl-CoA epimerase: fadJ.
23. (S)-Hydroxyhexanoyl-CoA <=> 3-Oxohexanoyl-CoA. (S)-Hydroxyhexanoyl-CoA + NAD+ <=> 3-Oxohexanoyl-CoA + NADH + H+ (R04748, EC 1.1.1.35). Catalysed by 3-hydroxyacyl-CoA dehydrogenase / enoyl-CoA hydratase / 3-hydroxybutyryl-CoA epimerase: fadJ.
24. 3-Oxohexanoyl-CoA <=> Butanoyl-CoA + Acetyl-CoA. Acetyl-CoA + Butanoyl-CoA <=> CoA + 3-Oxohexanoyl-CoA (R01177, EC 2.3.1.16, 2.3.1.9). Catalysed by acetyl-CoA C-acetyltransferase: phbA (OCA4_c04020), fadA1, fadA2 (OCA4_c27450), OCA4_c29240.
25. Butanoyl-CoA <=> Crotonoyl-CoA. Butanoyl-CoA + FAD <=> FADH2 + Crotonoyl-CoA (R01175, EC 1.3.99.-). Catalysed by acyl-CoA dehydrogenase: fadE.
26. Crotonoyl-CoA <=> (S)-3-Hydroxybutanoyl-CoA. (S)-3-Hydroxybutanoyl-CoA <=> Crotonoyl-CoA + H2O (R03026, EC 4.2.1.150, 4.2.1.17). Catalysed by short-chain-enoyl-CoA hydratase: OCA4_c19590; 3-hydroxyacyl-CoA dehydrogenase / enoyl-CoA hydratase / 3-hydroxybutyryl-CoA epimerase: fadJ.
27. (S)-3-Hydroxybutanoyl-CoA <=> Acetoacetyl-CoA. (S)-3-Hydroxybutanoyl-CoA + NAD+ <=> Acetoacetyl-CoA + NADH + H+ (R01975, EC 1.1.1.35). Catalysed by 3-hydroxyacyl-CoA dehydrogenase / enoyl-CoA hydratase / 3-hydroxybutyryl-CoA epimerase: fadJ.
28. Acetoacetyl-CoA <=> Acetyl-CoA. 2 Acetyl-CoA <=> CoA + Acetoacetyl-CoA (R00238, EC 2.3.1.16, 2.3.1.9). Catalysed by acetyl-CoA C-acetyltransferase: phbA, fadA1, fadA2, OCA4_c29240.

Reductive pentose phosphate cycle (Calvin cycle) (module M00165, complete in this genome):
1. CO2 + D-Ribulose 1,5-bisphosphate <=> 3-Phospho-D-glycerate. D-Ribulose 1,5-bisphosphate + CO2 + H2O <=> 2 3-Phospho-D-glycerate (R00024, EC 4.1.1.39). Catalysed by ribulose-bisphosphate carboxylase large chain: cbbL (OCA4_pHCG3B00470); ribulose-bisphosphate carboxylase small chain: cbbS (OCA4_pHCG3B00480).
2. 3-Phospho-D-glycerate <=> 3-Phospho-D-glyceroyl phosphate. ATP + 3-Phospho-D-glycerate <=> ADP + 3-Phospho-D-glyceroyl phosphate (R01512, EC 2.7.2.3). Catalysed by phosphoglycerate kinase: pgk (OCA4_c08040), pgk (OCA4_pHCG3B00450).
3. 3-Phospho-D-glyceroyl phosphate <=> D-Glyceraldehyde 3-phosphate. D-Glyceraldehyde 3-phosphate + Orthophosphate + NAD+ <=> 3-Phospho-D-glyceroyl phosphate + NADH + H+ (R01061, EC 1.2.1.12). Catalysed by glyceraldehyde 3-phosphate dehydrogenase (phosphorylating): gapA (OCA4_c08050), gap (OCA4_pHCG3B00440).
4. D-Glyceraldehyde 3-phosphate <=> Glycerone phosphate (R01015, EC 5.3.1.1). Catalysed by triosephosphate isomerase (TIM): tpiA (OCA4_c17320).
5. D-Glyceraldehyde 3-phosphate + Glycerone phosphate <=> D-Fructose 1,6-bisphosphate. D-Fructose 1,6-bisphosphate <=> Glycerone phosphate + D-Glyceraldehyde 3-phosphate (R01068, EC 4.1.2.13). Catalysed by fructose-bisphosphate aldolase, class I: fbaB (OCA4_c08030); fructose-bisphosphate aldolase, class II: cbbA (OCA4_pHCG3B00460).
6. D-Fructose 1,6-bisphosphate <=> D-Fructose 6-phosphate. D-Fructose 1,6-bisphosphate + H2O <=> D-Fructose 6-phosphate + Orthophosphate (R00762, EC 3.1.3.11). Catalysed by fructose-1,6-bisphosphatase I: cbbF (OCA4_pHCG3B00410); fructose-1,6-bisphosphatase II / sedoheptulose-1,7-bisphosphatase: glpX (OCA4_c20080).
7. D-Fructose 6-phosphate + D-Glyceraldehyde 3-phosphate <=> D-Erythrose 4-phosphate + D-Xylulose 5-phosphate (R01067, EC 2.2.1.1). Catalysed by transketolase: tktA (OCA4_c08060), tkt (OCA4_c28920), cbbT (OCA4_pHCG3B00430).
8. D-Erythrose 4-phosphate + Glycerone phosphate <=> Sedoheptulose 1,7-bisphosphate. Sedoheptulose 1,7-bisphosphate <=> Glycerone phosphate + D-Erythrose 4-phosphate (R01829, EC 4.1.2.13). Catalysed by fructose-bisphosphate aldolase, class I: fbaB; fructose-bisphosphate aldolase, class II: cbbA.
9. From the product of step 7: D-Erythrose 4-phosphate + D-Fructose 6-phosphate <=> Sedoheptulose 7-phosphate + D-Glyceraldehyde 3-phosphate. Sedoheptulose 7-phosphate + D-Glyceraldehyde 3-phosphate <=> D-Erythrose 4-phosphate + D-Fructose 6-phosphate (R08575, EC 2.2.1.2). Catalysed by transaldolase / glucose-6-phosphate isomerase: tal (OCA4_c28930).
10. From the product of step 8: Sedoheptulose 1,7-bisphosphate <=> Sedoheptulose 7-phosphate. Sedoheptulose 1,7-bisphosphate + H2O <=> Sedoheptulose 7-phosphate + Orthophosphate (R01845, EC 3.1.3.11, 3.1.3.37). Catalysed by fructose-1,6-bisphosphatase II / sedoheptulose-1,7-bisphosphatase: glpX.
11. Sedoheptulose 7-phosphate + D-Glyceraldehyde 3-phosphate <=> D-Ribose 5-phosphate + D-Xylulose 5-phosphate (R01641, EC 2.2.1.1). Catalysed by transketolase: tktA, tkt, cbbT.
12. D-Ribose 5-phosphate <=> D-Ribulose 5-phosphate (R01056, EC 5.3.1.6). Catalysed by ribose 5-phosphate isomerase A: rpiA (OCA4_c15310).
13. From the product of step 11: D-Xylulose 5-phosphate <=> D-Ribulose 5-phosphate. D-Ribulose 5-phosphate <=> D-Xylulose 5-phosphate (R01529, EC 5.1.3.1). Catalysed by ribulose-phosphate 3-epimerase: rpe (OCA4_c25230), cbbE (OCA4_pHCG3B00500).
14. D-Ribulose 5-phosphate <=> D-Ribulose 1,5-bisphosphate. ATP + D-Ribulose 5-phosphate <=> ADP + D-Ribulose 1,5-bisphosphate (R01523, EC 2.7.1.19). Catalysed by phosphoribulokinase: cbbP (OCA4_pHCG3B00420).

Pentose phosphate pathway (Pentose phosphate cycle) (module M00004, complete in this genome):
1. beta-D-Glucose 6-phosphate <=> D-Glucono-1,5-lactone 6-phosphate. beta-D-Glucose 6-phosphate + NADP+ <=> D-Glucono-1,5-lactone 6-phosphate + NADPH + H+ (R02736, EC 1.1.1.363, 1.1.1.49). Catalysed by glucose-6-phosphate 1-dehydrogenase: zwf (OCA4_c28950). Alternatively: beta-D-Glucose 6-phosphate + NAD+ <=> D-Glucono-1,5-lactone 6-phosphate + NADH + H+ (R10907, EC 1.1.1.363). Catalysed by glucose-6-phosphate 1-dehydrogenase: zwf.
2. D-Glucono-1,5-lactone 6-phosphate <=> 6-Phospho-D-gluconate. D-Glucono-1,5-lactone 6-phosphate + H2O <=> 6-Phospho-D-gluconate (R02035, EC 3.1.1.31). Catalysed by 6-phosphogluconolactonase: pgl (OCA4_c28960).
3. 6-Phospho-D-gluconate <=> D-Ribulose 5-phosphate. 6-Phospho-D-gluconate + NADP+ <=> D-Ribulose 5-phosphate + CO2 + NADPH + H+ (R01528, EC 1.1.1.44). Catalysed by 6-phosphogluconate dehydrogenase: gnd (OCA4_c28940). Alternatively: 6-Phospho-D-gluconate + NAD+ <=> D-Ribulose 5-phosphate + CO2 + NADH + H+ (R10221, EC 1.1.1.343). Catalysed by 6-phosphogluconate dehydrogenase: gnd.
4. D-Ribulose 5-phosphate <=> D-Xylulose 5-phosphate. Reaction R01529 (rpe, cbbE), as in step 13 of module M00165.
5. From the product of step 3: D-Ribulose 5-phosphate <=> D-Ribose 5-phosphate. Reaction R01056 (rpiA), as in step 12 of module M00165.
6. D-Ribose 5-phosphate + D-Xylulose 5-phosphate <=> Sedoheptulose 7-phosphate + D-Glyceraldehyde 3-phosphate. Reaction R01641 (tktA, tkt, cbbT), as in step 11 of module M00165.
7. Sedoheptulose 7-phosphate + D-Glyceraldehyde 3-phosphate <=> D-Erythrose 4-phosphate + D-Fructose 6-phosphate. Reaction R08575 (tal), as in step 9 of module M00165.
8. D-Erythrose 4-phosphate + D-Xylulose 5-phosphate <=> D-Fructose 6-phosphate + D-Glyceraldehyde 3-phosphate. Reaction R01067 (tktA, tkt, cbbT), as in step 7 of module M00165.
9. D-Fructose 6-phosphate <=> alpha-D-Glucose 6-phosphate. alpha-D-Glucose 6-phosphate <=> D-Fructose 6-phosphate (R13199, EC 5.3.1.9). Catalysed by transaldolase / glucose-6-phosphate isomerase: tal.
10. alpha-D-Glucose 6-phosphate <=> beta-D-Glucose 6-phosphate (R02739, EC 5.3.1.9). Catalysed by transaldolase / glucose-6-phosphate isomerase: tal.

Citrate cycle (TCA cycle, Krebs cycle) (module M00009, complete in this genome):
1. Acetyl-CoA + Oxaloacetate <=> Citrate. Citrate + CoA <=> Acetyl-CoA + H2O + Oxaloacetate (R00351, EC 2.3.3.1, 2.3.3.5). Catalysed by citrate synthase: gltA (OCA4_c20520); 2-methylcitrate synthase: prpC (OCA4_c10230).
2. Citrate <=> Isocitrate. Citrate <=> cis-Aconitate + H2O (R01325, EC 4.2.1.3). Catalysed by aconitate hydratase: acnA (OCA4_c33210). Then: Isocitrate <=> cis-Aconitate + H2O (R01900, EC 4.2.1.3). Catalysed by aconitate hydratase: acnA. Alternatively: Citrate <=> Isocitrate (R01324, EC 4.2.1.3). Catalysed by aconitate hydratase: acnA.
3. Isocitrate <=> 2-Oxoglutarate. Isocitrate + NADP+ <=> Oxalosuccinate + NADPH + H+ (R01899, EC 1.1.1.42). Catalysed by isocitrate dehydrogenase: icd (OCA4_c25430). Then: Oxalosuccinate <=> 2-Oxoglutarate + CO2 (R00268, EC 1.1.1.42). Catalysed by isocitrate dehydrogenase: icd. Alternatively: Isocitrate + NADP+ <=> 2-Oxoglutarate + CO2 + NADPH + H+ (R00267, EC 1.1.1.42). Catalysed by isocitrate dehydrogenase: icd.
4. 2-Oxoglutarate + Enzyme N6-(lipoyl)lysine => [Dihydrolipoyllysine-residue succinyltransferase] S-succinyldihydrolipoyllysine. 2-Oxoglutarate + Thiamin diphosphate <=> 3-Carboxy-1-hydroxypropyl-ThPP + CO2 (R00621, EC 1.2.4.2). Catalysed by 2-oxoglutarate dehydrogenase E1 component: sucA (OCA4_c33100). Then: 3-Carboxy-1-hydroxypropyl-ThPP + Enzyme N6-(lipoyl)lysine <=> [Dihydrolipoyllysine-residue succinyltransferase] S-succinyldihydrolipoyllysine + Thiamin diphosphate (R03316, EC 1.2.4.2). Catalysed by 2-oxoglutarate dehydrogenase E1 component: sucA. Alternatively: 2-Oxoglutarate + Enzyme N6-(lipoyl)lysine <=> [Dihydrolipoyllysine-residue succinyltransferase] S-succinyldihydrolipoyllysine + CO2 (R01700, EC 1.2.4.2). Catalysed by 2-oxoglutarate dehydrogenase E1 component: sucA.
5. [Dihydrolipoyllysine-residue succinyltransferase] S-succinyldihydrolipoyllysine => Succinyl-CoA + Enzyme N6-(dihydrolipoyl)lysine. Succinyl-CoA + Enzyme N6-(dihydrolipoyl)lysine <=> CoA + [Dihydrolipoyllysine-residue succinyltransferase] S-succinyldihydrolipoyllysine (R02570, EC 2.3.1.61). Catalysed by 2-oxoglutarate dehydrogenase E2 component (dihydrolipoamide succinyltransferase): sucB (OCA4_c33090).
6. Enzyme N6-(dihydrolipoyl)lysine <=> Enzyme N6-(lipoyl)lysine. Enzyme N6-(dihydrolipoyl)lysine + NAD+ <=> Enzyme N6-(lipoyl)lysine + NADH + H+ (R07618, EC 1.8.1.4). Catalysed by dihydrolipoyl dehydrogenase: lpd1 (OCA4_c17520), lpd2 (OCA4_c33070).
7. Succinyl-CoA <=> Succinate. ATP + Succinate + CoA <=> ADP + Orthophosphate + Succinyl-CoA (R00405, EC 6.2.1.5). Catalysed by succinyl-CoA synthetase alpha subunit: sucD2 (OCA4_c13360), sucD3 (OCA4_c14960), sucD4 (OCA4_c15060); succinyl-CoA synthetase beta subunit: sucC1 (OCA4_c13350), sucC2 (OCA4_c14950), sucC3 (OCA4_c15070).
8. Succinate <=> Fumarate. Quinone + Succinate <=> Hydroquinone + Fumarate (R02164, EC 1.3.5.1). Catalysed by succinate dehydrogenase flavoprotein subunit: sdhA (OCA4_c02310); succinate dehydrogenase iron-sulfur subunit: sdhB (OCA4_c02300); succinate dehydrogenase cytochrome b subunit: sdhC (OCA4_c02330); succinate dehydrogenase membrane anchor subunit: sdhD (OCA4_c02320).
9. Fumarate <=> (S)-Malate. (S)-Malate <=> Fumarate + H2O (R01082, EC 4.2.1.2). Catalysed by fumarate hydratase, class I: fumA (OCA4_c25690); fumarate hydratase, class II: fumC (OCA4_c26970).
10. (S)-Malate <=> Oxaloacetate. (S)-Malate + NAD+ <=> Oxaloacetate + NADH + H+ (R00342, EC 1.1.1.37). Catalysed by malate dehydrogenase: mdh (OCA4_c33110).

Valine/isoleucine biosynthesis, pyruvate => valine / 2-oxobutanoate => isoleucine (module M00019, complete in this genome):
1. Pyruvate <=> (S)-2-Acetolactate. (S)-2-Acetolactate + CO2 <=> 2 Pyruvate (R00226, EC 2.2.1.6). Catalysed by acetolactate synthase I/II/III large subunit: ilvI (OCA4_c26830); acetolactate synthase I/III small subunit: ilvH (OCA4_c26820).
2. (S)-2-Acetolactate <=> 3-Hydroxy-3-methyl-2-oxobutanoic acid (R05071, EC 1.1.1.86). Catalysed by ketol-acid reductoisomerase: ilvC (OCA4_c26810).
3. 3-Hydroxy-3-methyl-2-oxobutanoic acid => (R)-2,3-Dihydroxy-3-methylbutanoate. (R)-2,3-Dihydroxy-3-methylbutanoate + NADP+ <=> 3-Hydroxy-3-methyl-2-oxobutanoic acid + NADPH + H+ (R04440, EC 1.1.1.86). Catalysed by ketol-acid reductoisomerase: ilvC.
Alternative to steps 2-3: (S)-2-Acetolactate => (R)-2,3-Dihydroxy-3-methylbutanoate. (R)-2,3-Dihydroxy-3-methylbutanoate + NADP+ <=> (S)-2-Acetolactate + NADPH + H+ (R04439, EC 1.1.1.86). Catalysed by ketol-acid reductoisomerase: ilvC.
4. (R)-2,3-Dihydroxy-3-methylbutanoate <=> 3-Methyl-2-oxobutanoic acid. (R)-2,3-Dihydroxy-3-methylbutanoate <=> 3-Methyl-2-oxobutanoic acid + H2O (R04441, EC 4.2.1.9). Catalysed by dihydroxy-acid dehydratase: ilvD1 (OCA4_c00710), ilvD2 (OCA4_c17540), ilvD3 (OCA4_c19520).
5. 3-Methyl-2-oxobutanoic acid <=> L-Valine. L-Valine + 2-Oxoglutarate <=> 3-Methyl-2-oxobutanoic acid + L-Glutamate (R01214, EC 2.6.1.42). Catalysed by branched-chain amino acid aminotransferase: ilvE (OCA4_c09050), OCA4_c27490.
6. New starting compound: 2-Oxobutanoate <=> (S)-2-Aceto-2-hydroxybutanoate. Pyruvate + 2-Oxobutanoate <=> (S)-2-Aceto-2-hydroxybutanoate + CO2 (R08648, EC 2.2.1.6). Catalysed by acetolactate synthase I/II/III large subunit: ilvI; acetolactate synthase I/III small subunit: ilvH.
7. (S)-2-Aceto-2-hydroxybutanoate <=> (R)-3-Hydroxy-3-methyl-2-oxopentanoate (R05069, EC 1.1.1.86). Catalysed by ketol-acid reductoisomerase: ilvC.
8. (R)-3-Hydroxy-3-methyl-2-oxopentanoate => (R)-2,3-Dihydroxy-3-methylpentanoate. (R)-2,3-Dihydroxy-3-methylpentanoate + NADP+ <=> (R)-3-Hydroxy-3-methyl-2-oxopentanoate + NADPH + H+ (R05068, EC 1.1.1.86). Catalysed by ketol-acid reductoisomerase: ilvC.
9. (R)-2,3-Dihydroxy-3-methylpentanoate <=> (S)-3-Methyl-2-oxopentanoic acid. (R)-2,3-Dihydroxy-3-methylpentanoate <=> (S)-3-Methyl-2-oxopentanoic acid + H2O (R05070, EC 4.2.1.9). Catalysed by dihydroxy-acid dehydratase: ilvD1, ilvD2, ilvD3.
10. (S)-3-Methyl-2-oxopentanoic acid <=> L-Isoleucine. L-Isoleucine + 2-Oxoglutarate <=> (S)-3-Methyl-2-oxopentanoic acid + L-Glutamate (R02199, EC 2.6.1.42). Catalysed by branched-chain amino acid aminotransferase: ilvE, OCA4_c27490.

De novo purine biosynthesis, PRPP + glutamine => IMP (module M00048, complete in this genome):
1. 5-Phospho-alpha-D-ribose 1-diphosphate + L-Glutamine <=> 5-Phosphoribosylamine. 5-Phosphoribosylamine + Diphosphate + L-Glutamate <=> L-Glutamine + 5-Phospho-alpha-D-ribose 1-diphosphate + H2O (R01072, EC 2.4.2.14). Catalysed by amidophosphoribosyltransferase: purF (OCA4_c16640).
2. 5-Phosphoribosylamine <=> 5'-Phosphoribosylglycinamide. ATP + 5-Phosphoribosylamine + Glycine <=> ADP + Orthophosphate + 5'-Phosphoribosylglycinamide (R04144, EC 6.3.4.13). Catalysed by phosphoribosylamine---glycine ligase: purD (OCA4_c08670).
3. 5'-Phosphoribosylglycinamide <=> 5'-Phosphoribosyl-N-formylglycinamide. 10-Formyltetrahydrofolate + 5'-Phosphoribosylglycinamide <=> Tetrahydrofolate + 5'-Phosphoribosyl-N-formylglycinamide (R04325, EC 2.1.2.2). Catalysed by phosphoribosylglycinamide formyltransferase 1: purN (OCA4_c16970).
4. 5'-Phosphoribosyl-N-formylglycinamide <=> 2-(Formamido)-N1-(5'-phosphoribosyl)acetamidine. ATP + 5'-Phosphoribosyl-N-formylglycinamide + L-Glutamine + H2O <=> ADP + Orthophosphate + 2-(Formamido)-N1-(5'-phosphoribosyl)acetamidine + L-Glutamate (R04463, EC 6.3.5.3). Catalysed by phosphoribosylformylglycinamidine synthase subunit PurS: purS (OCA4_c25360); phosphoribosylformylglycinamidine synthase subunit PurQ / glutaminase: purQ (OCA4_c25350); phosphoribosylformylglycinamidine synthase subunit PurL: purL (OCA4_c25340).
5. 2-(Formamido)-N1-(5'-phosphoribosyl)acetamidine <=> Aminoimidazole ribotide. ATP + 2-(Formamido)-N1-(5'-phosphoribosyl)acetamidine <=> ADP + Orthophosphate + Aminoimidazole ribotide (R04208, EC 6.3.3.1). Catalysed by phosphoribosylformylglycinamidine cyclo-ligase: purM (OCA4_c16980).
